One subsystem of UTI89 (PaulineGHG/aucomana), a genome-scale metabolic model of an organism or community that the file does not name: 8 reactions and 29 genes.

- (S)-malate <=> H2O + fumarate in the cytosol. fumarate hydratase class I, anaerobic, encoded by (UTI89_C1799) or (UTI89_C4715) or (UTI89_C1800).
- an electron-transfer quinone + succinate <=> an electron-transfer quinol + fumarate in the cytosol. aromatic amino acid transport protein AroP, encoded by (UTI89_C4753) or (UTI89_C4754) or (UTI89_C0720) or (UTI89_C0719) or (UTI89_C4751) or (UTI89_C0120) or (UTI89_C0718) or (UTI89_C4752) or (UTI89_C0717).
- (S)-malate + NAD+ <=> oxaloacetate + NADH + H+ in the cytosol. hypothetical oxidoreductase YbiC, encoded by (UTI89_C3667) or (UTI89_C1697) or (UTI89_C0804) or (UTI89_C4117) or (UTI89_C2490).
- acetyl-CoA + H2O + oxaloacetate => citrate + CoA + H+ in the cytosol. putative citrate synthase, encoded by (UTI89_C0715) or (UTI89_C0364) or (UTI89_C0716).
- citrate <=> cis-aconitate + H2O in the cytosol. aconitate hydratase 2, encoded by (UTI89_C0131) or (UTI89_C1547) or (UTI89_C0769).
- cis-aconitate + H2O <=> D-threo-isocitrate in the cytosol. cis-aconitate hydratase, encoded by (UTI89_C0131) or (UTI89_C1547) or (UTI89_C0769).
- D-threo-isocitrate + NADP+ <=> 2-oxoglutarate + CO2 + NADPH in the cytosol. NADP Isocitrate dehydrogenase, encoded by UTI89_C1266 and UTI89_C1342.
- succinate + CoA + ATP <=> succinyl-CoA + ADP + phosphate in the cytosol. succinyl-CoA synthetase, encoded by (UTI89_C0724 and UTI89_C4635) or (UTI89_C0723 and UTI89_C4634).

Genes: UTI89_C0131, UTI89_C1547, UTI89_C0769, UTI89_C0715, UTI89_C0364, UTI89_C0716, UTI89_C1799, UTI89_C4715, UTI89_C1800, UTI89_C1266, UTI89_C1342, UTI89_C3667, UTI89_C1697, UTI89_C0804, UTI89_C4117, UTI89_C2490, UTI89_C4753, UTI89_C4754, UTI89_C0720, UTI89_C0719, UTI89_C4751, UTI89_C0120, UTI89_C0718, UTI89_C4752, UTI89_C0717, UTI89_C0724, UTI89_C4635, UTI89_C0723, UTI89_C4634

Subsystem: TCA cycle V (2-oxoglutarate synthase)